Selenocompound metabolism in Yarrowia lipolytica
Subsystem of v4.1.2 (Halion1/dFBA-Y.lipo), a genome-scale metabolic model of Yarrowia lipolytica. It holds 11 reactions and 11 genes.

1. methionyl-tRNA synthetase, EC 6.1.1.10
   ATP + L-methionine + tRNA(Met), mitchondrial → AMP + diphosphate + Met-tRNA(Met)  (mitochondrion)
   Genes: YALI0D03619g
   Evidence: PMID 2645139
   KEGG R03659
   Note: Reaction included due to orthology and bidirectional BLAST with S. cerevisiae gene, added by getModelFromHomology

2. sulfate adenylyltransferase, EC 2.7.7.4
   ATP + H+ + sulphate → 5'-adenylyl sulfate + diphosphate  (cytoplasm)
   Genes: YALI0B08184g
   Evidence: PMID 197388
   KEGG R00529
   Note: Reaction included due to orthology and bidirectional BLAST with S. cerevisiae gene, added by getModelFromHomology

3. thioredoxin reductase (NADPH), EC 1.8.1.9
   H+ + NADPH + TRX1 disulphide → NADP(+) + TRX1  (cytoplasm)
   Genes: YALI0D27126g and YALI0E19448g
   KEGG R02016
   Note: Reaction included due to orthology and bidirectional BLAST with S. cerevisiae gene, added by getModelFromHomology, manual curated grRules

4. thioredoxin reductase (NADPH), EC 1.8.1.7, 1.8.1.9
   H+ + NADPH + TRX1 disulphide → NADP(+) + TRX1  (mitochondrion)
   Genes: (YALI0F01496g and YALI0D27126g) or (YALI0F01496g and YALI0E18029g)
   Evidence: PMID 15701801
   KEGG R02016
   Note: Reaction included due to orthology and bidirectional BLAST with S. cerevisiae gene, added by getModelFromHomology, manual curated grRules

5. 5-methyltetrahydropteroyltriglutamate-homocysteine S-methyltransferase, EC 2.1.1.14
   5-methyltetrahydropteroyltri-L-glutamic acid + L-homocysteine → L-methionine + tetrahydropteroyltri-L-glutamic acid  (cytoplasm)
   Genes: YALI0E12683g
   Evidence: PMID 3542720
   KEGG R04405
   Note: Reaction included due to orthology and bidirectional BLAST with S. cerevisiae gene, added by getModelFromHomology

6. methionyl-tRNA synthetase, EC 6.1.1.10
   ATP + L-methionine + tRNA(Met) → AMP + diphosphate + Met-tRNA(Met)  (cytoplasm)
   Genes: YALI0F29843g
   Evidence: PMID 6304034
   KEGG R03659
   Note: Reaction included due to orthology and bidirectional BLAST with S. cerevisiae gene, added by getModelFromHomology

7. cystathionine b-lyase, EC 4.4.1.8
   H2O + L-cystathionine → ammonium + L-homocysteine + pyruvate  (cytoplasm)
   Genes: YALI0D00605g
   Evidence: PMID 10922376
   Note: Reaction included due to orthology and bidirectional BLAST with S. cerevisiae gene, added by getModelFromHomology

8. methionine synthase, EC 2.1.1.14
   5-methyltetrahydrofolate + L-homocysteine → H+ + L-methionine + THF  (cytoplasm)
   Genes: YALI0E12683g
   Evidence: PMID 16083849
   KEGG R00946
   Note: Reaction included due to orthology and bidirectional BLAST with S. cerevisiae gene, added by getModelFromHomology

9. cystathionine g-lyase, EC 4.4.1.1
   H2O + L-cystathionine → 2-oxobutanoate + ammonium + L-cysteine  (cytoplasm)
   Genes: YALI0D00605g or YALI0F05874g
   Evidence: PMID 1577698

10. cystathionine gamma-synthase, EC 2.5.1.48
   L-cysteine + O-acetyl-L-homoserine → acetate + H+ + L-cystathionine  (cytoplasm)
   Genes: YALI0D17402g
   Evidence: PMID 10821189
   KEGG R03217
   Note: Reaction included due to orthology and bidirectional BLAST with S. cerevisiae gene, added by getModelFromHomology

11. O-succinylhomoserine lyase (L-cysteine), EC 4.4.1.1
   L-cysteine + O-succinyl-L-homoserine ⇌ H+ + L-cystathionine + succinate  (cytoplasm)
   Genes: YALI0D00605g or YALI0F05874g
   Evidence: PMID 8511969
   KEGG R03260

Genes: YALI0E12683g, YALI0D00605g, YALI0F05874g, YALI0D17402g, YALI0F29843g, YALI0D03619g, YALI0B08184g, YALI0D27126g, YALI0E19448g, YALI0F01496g, YALI0E18029g